One subsystem of AGORA2 Bacillus atrophaeus 1013 2, a genome-scale metabolic model of Bacillus atrophaeus 1013 2, version 2.01: 15 reactions and 32 genes.

- 2-Hydroxybutyrate + Nicotinamide adenine dinucleotide <-> 2-Oxobutanoate + proton + Nicotinamide adenine dinucleotide - reduced in the cytosol. 2-Hydroxybutyrate:NAD+ Oxidoreductase (EC 1.1.1.27), encoded by WP_003328025.1 or BATR132_RS10690. Rhea 36374; KEGG R01000; MetaNetX MNXR94796.
- Acetoacetate + ATP + Coenzyme A -> Acetoacetyl-CoA + AMP + Diphosphate in the cytosol. Acetoacetyl Coenzyme A:Acetate Coa-Transferase (EC 6.2.1.16), encoded by (BATR132_RS19880 or BATR132_RS16590 or BATR132_RS09030 or WP_003327720.1 or BATR132_RS19890 or BATR132_RS08655 or BATR132_RS11040 or WP_003325178.1 or BATR132_RS04100) and unknown gene. Rhea 16120; KEGG R01357; MetaNetX MNXR95136.
- ATP + proton + Isobutyrate, 2-Methylpropanoate <-> 2-Methylpropanoyl phosphate + ADP in the cytosol. ATP:branched-chain-fatty-acid 1-phosphotransferase, encoded by WP_003328885.1 or WP_003325186.1.
- (R)-methylmalonyl-CoA(5-) <-> (S)-methylmalonyl-CoA(5-) in the cytosol. methylmalonyl-CoA epimerase (EC 5.1.99.1), encoded by WP_003326273.1 or BATR132_RS01255 or WP_003325516.1. MetaNetX MNXR83385.
- Water + (S)-methylmalonyl-CoA(5-) <-> Methylmalonate + Coenzyme A + proton in the cytosol. (S)-Methylmalonyl-CoA hydrolase, encoded by BATR132_RS02745. MetaNetX MNXR84987.
- (S)-methylmalonyl-CoA(5-) + Pyruvate <-> Oxaloacetate + Propanoyl-CoA in the cytosol. S 2 Methyl 3 oxopropanoyl CoA pyruvate carboxyltransferase, encoded by BATR132_RS12360 or WP_003329023.1. MetaNetX MNXR84576.
- Malonyl-CoA + Pyruvate <-> Acetyl-CoA + Oxaloacetate in the cytosol. Malonyl CoA pyruvate carboxytransferase, encoded by BATR132_RS12360 or WP_003329023.1. MetaNetX MNXR14578.
- Water + Oxaloacetate + Propanoyl-CoA -> 2-methylcitrate(3-) + Coenzyme A + proton in the cytosol. 2-Methylcitrate Synthase (EC 2.3.3.5), encoded by BATR132_RS01155. Rhea 23783; KEGG R00931; MetaNetX MNXR101417.
- 2-methylcitrate(3-) -> (Z)-but-2-ene-1,2,3-tricarboxylate + Water in the cytosol. 2-methylcitrate dehydratase (EC 4.2.1.79), encoded by WP_003325495.1 or BATR132_RS01160. MetaNetX MNXR33677.
- (Z)-but-2-ene-1,2,3-tricarboxylate + Water <-> (2S,3R)-3-hydroxybutane-1,2,3-tricarboxylate in the cytosol. 2-Methylisocitrate Dehydratase (EC 4.2.1.99), encoded by BATR132_RS16720. MetaNetX MNXR3548.
- (2S,3R)-3-hydroxybutane-1,2,3-tricarboxylate <-> Pyruvate + Succinate in the cytosol. methylisocitrate lyase (EC 4.1.3.30), encoded by BATR132_RS01165 or WP_003325496.1. MetaNetX MNXR3442.
- hydrogenphosphate + Propanoyl-CoA -> Coenzyme A + Propanoyl phosphate in the cytosol. Phosphate acetyltransferase (EC 2.3.1.8), encoded by pta [WP_003326463.1] or BATR132_RS05595. MetaNetX MNXR4501.
- ADP + Propanoyl phosphate <-> ATP + Propionate in the cytosol. Propionate kinase (EC 2.7.2.1), encoded by AAHT65_RS00305 [WP_003325085.1] or BATR132_RS15390. MetaNetX MNXR4375.
- ATP + Coenzyme A + Propionate -> ADP + hydrogenphosphate + Propanoyl-CoA in the cytosol. Acetate Coenzyme A Ligase (ADP-Forming) (EC 6.2.1.13), encoded by BATR132_RS15220 and unknown gene. MetaNetX MNXR95221.
- Coenzyme A + 3-oxopropanoate + Nicotinamide adenine dinucleotide phosphate <-> proton + Malonyl-CoA + Nicotinamide adenine dinucleotide phosphate - reduced in the cytosol. 3-Oxopropanoate:NADP+ oxidoreductase (decarboxylating, CoA-acetylating), encoded by WP_003328886.1 or BATR132_RS12995. MetaNetX MNXR8994.

Genes: WP_003328025.1, BATR132_RS10690, BATR132_RS19880, BATR132_RS16590, BATR132_RS09030, WP_003327720.1, BATR132_RS19890, BATR132_RS08655, BATR132_RS11040, WP_003325178.1, BATR132_RS04100, BATR132_RS15220, WP_003328885.1, WP_003325186.1, BATR132_RS12360, WP_003329023.1, WP_003325495.1, BATR132_RS01160, BATR132_RS01165, WP_003325496.1, BATR132_RS01155, BATR132_RS16720, BATR132_RS02745, WP_003326273.1, BATR132_RS01255, WP_003325516.1, WP_003328886.1, BATR132_RS12995, AAHT65_RS00305, BATR132_RS15390, pta, BATR132_RS05595

Subsystem: Propanoate metabolism